Reactions with no subsystem in Wolbachia endosymbiont of Cimex lectularius (part 1 of 2)
Subsystem of KBase model GCF_000829315.1, a genome-scale metabolic model of Wolbachia endosymbiont of Cimex lectularius. It holds 184 reactions and 123 genes.

- Citrate <=> Isocitrate in the cytosol. citrate hydroxymutase (EC 4.2.1.3), encoded by WCLE_RS00080.
- CoA + Myristoyl-ACP <=> Myristoyl-CoA + ACP in the cytosol. [Acyl-carrier-protein] acetyltransferase, encoded by WCLE_RS06070.
- Glycerol-3-phosphate + Myristoyl-CoA => CoA + 1-tetradecanoyl-sn-glycerol 3-phosphate in the cytosol. myristoyl-glycerol-3-phosphate O-acyltransferase (EC 2.3.1.15), encoded by WCLE_RS02010 and WCLE_RS03230.
- H+ + Myristoyl-CoA + 1-tetradecanoyl-sn-glycerol 3-phosphate => CoA + 1,2-ditetradecanoyl-sn-glycerol 3-phosphate in the cytosol. myristoyl-1-acylglycerol-3-phosphate O-acyltransferase (EC 2.3.1.51), encoded by WCLE_RS00190.
- CoA + H+ + Octodecanoyl-ACP <=> strcoa + ACP in the cytosol. stearyl-ACP:[acyl-carrier-protein] transferase (EC 2.3.1.3), encoded by WCLE_RS06070.
- H+ + strcoa + 1-octadecanoyl-sn-glycerol 3-phosphate => CoA + 1,2-dioctadecanoyl-sn-glycerol 3-phosphate in the cytosol. stearoyl-1-acylglycerol-3-phosphate O-acyltransferase (EC 2.3.1.51), encoded by WCLE_RS00190.
- CoA + 2 H+ + 13-methyl-tetra-decanoyl-ACP <=> fa3coa + ACP in the cytosol. 13-methyl-tetra-decanoyl-ACP:[acyl-carrier-protein] transferase (EC 2.3.1.0), encoded by WCLE_RS06070.
- Glycerol-3-phosphate + fa3coa => CoA + 1-isopentadecanoyl-sn-glycerol 3-phosphate in the cytosol. isopentadecanoyl-glycerol-3-phosphate O-acyltransferase (EC 2.3.1.15), encoded by WCLE_RS02010 and WCLE_RS03230.
- fa3coa + 1-isopentadecanoyl-sn-glycerol 3-phosphate => CoA + H+ + 1,2-diisopentadecanoyl-sn-glycerol 3-phosphate in the cytosol. isopentadecanoyl-1-acylglycerol-3-phosphate O-acyltransferase (EC 2.3.1.51), encoded by WCLE_RS00190.
- CTP + 1,2-diisopentadecanoyl-sn-glycerol 3-phosphate <=> PPi + H+ + CDP-1,2-diisopentadecanoylglycerol in the cytosol. isopentadecanoyl-phosphatidate cytidylyltransferase (EC 2.7.7.41), encoded by WCLE_RS05005.
- Glycerol-3-phosphate + CDP-1,2-diisopentadecanoylglycerol <=> CMP + Diisopentadecanoylphosphatidylglycerophosphate in the cytosol. isopentadecanoyl-CDPdiacylglycerol:sn-glycerol-3-phosphate 3-phosphatidyltransferase (EC 2.7.8.5), encoded by WCLE_RS03430.
- H2O + Diisopentadecanoylphosphatidylglycerophosphate => Phosphate + H+ + Diisopentadecanoylphosphatidylglycerol in the cytosol. isopentadecanoyl-Phosphatidylglycerophosphate phosphohydrolase (EC 3.1.3.27), encoded by WCLE_RS00215.
- L-Serine + CDP-1,2-diisopentadecanoylglycerol => CMP + 2 H+ + Diisopentadecanoylphosphatidylserine in the cytosol. isopentadecanoyl-CDPdiacylglycerol-serine O-phosphatidyltransferase (EC 2.7.8.8), encoded by WCLE_RS03245.
- 2 H+ + Diisopentadecanoylphosphatidylserine <=> CO2 + Diisopentadecanoylphosphatidylethanolamine in the cytosol. isopentadecanoyl-phosphatidylserine decarboxylase (EC 4.1.1.65), encoded by WCLE_RS03250.
- 2-Methylbutyryl-CoA + ACP <=> CoA + H+ + 2-methylbutyryl-ACP in the cytosol. 2-methylbutanoyl-CoA:[acyl-carrier-protein] transferase (EC 2.3.1.0), encoded by WCLE_RS06070.
- Malonyl-acyl-carrierprotein- + 2-methylbutyryl-ACP => CO2 + ACP + 4-methyl-3-oxo-hexanoyl-ACP in the cytosol. 4-methyl-3-oxo-hexanoyl-ACP:malonyl-[acyl-carrier-protein] C-acyltransferase (decarboxylating) (EC 2.3.1.0), encoded by WCLE_RS02005 and WCLE_RS05180.
- Isobutyryl-CoA + ACP <=> CoA + H+ + isobutyryl-ACP in the cytosol. 2-methylpropionyl-CoA:[acyl-carrier-protein] transferase (EC 2.3.1.0), encoded by WCLE_RS06070.
- Malonyl-acyl-carrierprotein- + isobutyryl-ACP => CO2 + ACP + 4-methyl-3-oxo-pentanoyl-ACP in the cytosol. 2-methylpropionyl-ACP:malonyl-[acyl-carrier-protein] C-acyltransferase (decarboxylating) (EC 2.3.1.0), encoded by WCLE_RS02005 and WCLE_RS05180.
- CoA + 2 H+ + 14-methyl-hexa-decanoyl-ACP <=> fa12coa + ACP in the cytosol. 14-methyl-hexa-decanoyl-ACP:[acyl-carrier-protein] transferase (EC 2.3.1.0), encoded by WCLE_RS06070.
- fa12coa + 1-anteisoheptadecanoyl-sn-glycerol 3-phosphate => CoA + H+ + 1,2-dianteisoheptadecanoyl-sn-glycerol 3-phosphate in the cytosol. anteisoheptadecanoyl-1-acylglycerol-3-phosphate O-acyltransferase (EC 2.3.1.51), encoded by WCLE_RS00190.
- CTP + 1,2-dianteisoheptadecanoyl-sn-glycerol 3-phosphate <=> PPi + H+ + CDP-1,2-dianteisoheptadecanoylglycerol in the cytosol. anteisoheptadecanoyl-phosphatidate cytidylyltransferase (EC 2.7.7.41), encoded by WCLE_RS05005.
- L-Serine + CDP-1,2-dianteisoheptadecanoylglycerol => CMP + 2 H+ + Dianteisoheptadecanoylphosphatidylserine in the cytosol. anteisoheptadecanoyl-CDPdiacylglycerol-serine O-phosphatidyltransferase (EC 2.7.8.8), encoded by WCLE_RS03245.
- 2 H+ + Dianteisoheptadecanoylphosphatidylserine <=> CO2 + Dianteisoheptadecanoylphosphatidylethanolamine in the cytosol. anteisoheptadecanoyl-phosphatidylserine decarboxylase (EC 4.1.1.65), encoded by WCLE_RS03250.
- 35.5403 H2O + 40.1102 ATP + 0.00309647 NAD + 0.00309647 NADP + 0.00309647 CoA + 0.00309647 FAD + 0.00309647 Pyridoxal phosphate + 0.00309647 S-Adenosyl-L-methionine + 0.219088 L-Glutamate + 0.00309647 Heme + 0.00309647 Mn2+ + 0.50987 Glycine + 0.00309647 Zn2+ + 0.427934 L-Alanine + 0.135407 GTP + 0.285438 L-Lysine + 0.200831 L-Aspartate + 0.00309647 GSH + 0.00309647 Sulfate + 0.246697 L-Arginine + 0.0841036 CTP + 0.219088 L-Glutamine + 0.179456 L-Serine + 0.00309647 TPP + 0.00309647 Cu2+ + 0.127801 L-Methionine + 0.0908319 UTP + 0.00309647 Ca2+ + 0.0472019 L-Tryptophan + 0.154519 L-Phenylalanine + 0.120677 L-Tyrosine + 0.0761465 L-Cysteine + 0.00309647 Tetrahydrofolate + 0.00309647 Cl- + 0.375389 L-Leucine + 0.0204132 dATP + 0.00309647 Putrescine + 0.0792636 L-Histidine + 0.184355 L-Proline + 0.200831 L-Asparagine + 0.00309647 Co2+ + 0.352233 L-Valine + 0.211073 L-Threonine + 0.00309647 Calomide + 0.00309647 10-Formyltetrahydrofolate + 0.00309647 K+ + 0.00309647 Riboflavin + 0.0116327 dGTP + 0.00309647 Mg + 0.00309647 Spermidine + 0.241799 L-Isoleucine + 0.00309647 5-Methyltetrahydrofolate + 0.0116327 dCTP + 0.0204132 TTP + 0.00309647 Siroheme + 0.0250106 Bactoprenyl diphosphate + 0.00309647 Fe2+ + 0.00309647 fe3 + 0.00309647 ACP + 0.00309647 2-Demethylmenaquinone 8 + 0.0250106 core oligosaccharide lipid A + 0.00309647 Menaquinone 8 + 0.010648 phosphatidylethanolamine dioctadecanoyl + 0.010648 Phosphatidylglycerol dioctadecanoyl + 0.00309647 Ubiquinone-8 + 0.0250106 Peptidoglycan polymer (n subunits) + 0.010648 Diisoheptadecanoylphosphatidylethanolamine + 0.010648 Dianteisoheptadecanoylphosphatidylethanolamine + 0.010648 Diisoheptadecanoylphosphatidylglycerol + 0.010648 Dianteisoheptadecanoylphosphatidylglycerol + 0.010648 Stearoylcardiolipin (B. subtilis) + 0.010648 Isoheptadecanoylcardiolipin (B. subtilis) + 0.010648 Anteisoheptadecanoylcardiolipin (B. subtilis) + Protein biosynthesis + DNA replication + RNA transcription => 40 ADP + 39.9969 Phosphate + 0.48461 PPi + 40 H+ + 0.00309647 Dimethylbenzimidazole + 0.00309647 Cobinamide + Biomass + 0.00309647 apo-ACP + 0.0250106 Peptidoglycan polymer (n-1 subunits) in the cytosol. GramNegativeBiomass auto biomass, no gene assigned.
- Undecaprenyl-diphospho-N-acetylmuramoyl--N-acetylglucosamine-L-ala-D-glu-meso-2-6-diaminopimeloyl-D-ala-D-ala + Peptidoglycan polymer (n-1 subunits) => Bactoprenyl diphosphate + Peptidoglycan polymer (n subunits) in the cytosol. Peptidoglycan subunit synthesis, no gene assigned.
- Glycerol-3-phosphate + CDP-1,2-dianteisoheptadecanoylglycerol <=> CMP + Dianteisoheptadecanoylphosphatidylglycerophosphate in the cytosol. anteisoheptadecanoyl-CDPdiacylglycerol:sn-glycerol-3-phosphate 3-phosphatidyltransferase (EC 2.7.8.5), encoded by WCLE_RS03430.
- H2O + Dianteisoheptadecanoylphosphatidylglycerophosphate => Phosphate + H+ + Dianteisoheptadecanoylphosphatidylglycerol in the cytosol. anteisoheptadecanoyl-Phosphatidylglycerophosphate phosphohydrolase (EC 3.1.3.27), encoded by WCLE_RS00215.
- 2 Dianteisoheptadecanoylphosphatidylglycerol => Glycerol + Anteisoheptadecanoylcardiolipin (B. subtilis) in the cytosol. anteisoheptadecanoyl-cardiolipin synthase, no gene assigned.
- Glycerol-3-phosphate + fa12coa => CoA + 1-anteisoheptadecanoyl-sn-glycerol 3-phosphate in the cytosol. anteisoheptadecanoyl-glycerol-3-phosphate O-acyltransferase (EC 2.3.1.15), encoded by WCLE_RS02010 and WCLE_RS03230.
- CoA + 2 H+ + 12-methyl-tetra-decanoyl-ACP <=> fa4coa + ACP in the cytosol. 12-methyl-tetra-decanoyl-ACP:[acyl-carrier-protein] transferase (EC 2.3.1.0), encoded by WCLE_RS06070.
- Glycerol-3-phosphate + fa4coa => CoA + 1-anteisopentadecanoyl-sn-glycerol 3-phosphate in the cytosol. anteisopentadecanoyl-glycerol-3-phosphate O-acyltransferase (EC 2.3.1.15), encoded by WCLE_RS02010 and WCLE_RS03230.
- fa4coa + 1-anteisopentadecanoyl-sn-glycerol 3-phosphate => CoA + H+ + 1,2-dianteisopentadecanoyl-sn-glycerol 3-phosphate in the cytosol. anteisopentadecanoyl-1-acylglycerol-3-phosphate O-acyltransferase (EC 2.3.1.51), encoded by WCLE_RS00190.
- CTP + 1,2-dianteisopentadecanoyl-sn-glycerol 3-phosphate <=> PPi + H+ + CDP-1,2-dianteisopentadecanoylglycerol in the cytosol. anteisopentadecanoyl-phosphatidate cytidylyltransferase (EC 2.7.7.41), encoded by WCLE_RS05005.
- L-Serine + CDP-1,2-dianteisopentadecanoylglycerol => CMP + 2 H+ + Dianteisopentadecanoylphosphatidylserine in the cytosol. anteisopentadecanoyl-CDPdiacylglycerol-serine O-phosphatidyltransferase (EC 2.7.8.8), encoded by WCLE_RS03245.
- 2 H+ + Dianteisopentadecanoylphosphatidylserine <=> CO2 + Dianteisopentadecanoylphosphatidylethanolamine in the cytosol. anteisopentadecanoyl-phosphatidylserine decarboxylase (EC 4.1.1.65), encoded by WCLE_RS03250.
- Glycerol-3-phosphate + CDP-1,2-dianteisopentadecanoylglycerol <=> CMP + Dianteisopentadecanoylphosphatidylglycerophosphate in the cytosol. anteisopentadecanoyl-CDPdiacylglycerol:sn-glycerol-3-phosphate 3-phosphatidyltransferase (EC 2.7.8.5), encoded by WCLE_RS03430.
- H2O + Dianteisopentadecanoylphosphatidylglycerophosphate => Phosphate + H+ + Dianteisopentadecanoylphosphatidylglycerol in the cytosol. anteisopentadecanoyl-Phosphatidylglycerophosphate phosphohydrolase (EC 3.1.3.27), encoded by WCLE_RS00215.
- CoA + 2 H+ + 12-methyl-tridecanoyl-ACP <=> fa1coa + ACP in the cytosol. 12-methyl-tridecanoyl-ACP:[acyl-carrier-protein] transferase (EC 2.3.1.0), encoded by WCLE_RS06070.
- fa1coa + 1-isotetradecanoyl-sn-glycerol 3-phosphate => CoA + H+ + 1,2-diisotetradecanoyl-sn-glycerol 3-phosphate in the cytosol. isotetradecanoyl-1-acylglycerol-3-phosphate O-acyltransferase (EC 2.3.1.51), encoded by WCLE_RS00190.
- CTP + 1,2-diisotetradecanoyl-sn-glycerol 3-phosphate <=> PPi + H+ + CDP-1,2-diisotetradecanoylglycerol in the cytosol. isotetradecanoyl-phosphatidate cytidylyltransferase (EC 2.7.7.41), encoded by WCLE_RS05005.
- L-Serine + CDP-1,2-diisotetradecanoylglycerol => CMP + 2 H+ + Diisotetradecanoylphosphatidylserine in the cytosol. isotetradecanoyl-CDPdiacylglycerol-serine O-phosphatidyltransferase (EC 2.7.8.8), encoded by WCLE_RS03245.
- 2 H+ + Diisotetradecanoylphosphatidylserine <=> CO2 + Diisotetradecanoylphosphatidylethanolamine in the cytosol. isotetradecanoyl-phosphatidylserine decarboxylase (EC 4.1.1.65), encoded by WCLE_RS03250.
- Glycerol-3-phosphate + CDP-1,2-diisotetradecanoylglycerol <=> CMP + Diisotetradecanoylphosphatidylglycerophosphate in the cytosol. isotetradecanoyl-CDPdiacylglycerol:sn-glycerol-3-phosphate 3-phosphatidyltransferase (EC 2.7.8.5), encoded by WCLE_RS03430.
- H2O + Diisotetradecanoylphosphatidylglycerophosphate => Phosphate + H+ + Diisotetradecanoylphosphatidylglycerol in the cytosol. isotetradecanoyl-Phosphatidylglycerophosphate phosphohydrolase (EC 3.1.3.27), encoded by WCLE_RS00215.
- Glycerol-3-phosphate + fa1coa => CoA + 1-isotetradecanoyl-sn-glycerol 3-phosphate in the cytosol. isotetradecanoyl-glycerol-3-phosphate O-acyltransferase (EC 2.3.1.15), encoded by WCLE_RS02010 and WCLE_RS03230.
- CoA + 2 H+ + 15-methyl-hexa-decanoyl-ACP <=> fa11coa + ACP in the cytosol. 15-methyl-hexa-decanoyl-ACP:[acyl-carrier-protein] transferase (EC 2.3.1.0), encoded by WCLE_RS06070.
- Glycerol-3-phosphate + fa11coa => CoA + 1-isoheptadecanoyl-sn-glycerol 3-phosphate in the cytosol. isoheptadecanoyl-glycerol-3-phosphate O-acyltransferase (EC 2.3.1.15), encoded by WCLE_RS02010 and WCLE_RS03230.
- fa11coa + 1-isoheptadecanoyl-sn-glycerol 3-phosphate => CoA + H+ + 1,2-diisoheptadecanoyl-sn-glycerol 3-phosphate in the cytosol. isoheptadecanoyl-1-acylglycerol-3-phosphate O-acyltransferase (EC 2.3.1.51), encoded by WCLE_RS00190.
- CTP + 1,2-diisoheptadecanoyl-sn-glycerol 3-phosphate <=> PPi + H+ + CDP-1,2-diisoheptadecanoylglycerol in the cytosol. isoheptadecanoyl-phosphatidate cytidylyltransferase (EC 2.7.7.41), encoded by WCLE_RS05005.
- L-Serine + CDP-1,2-diisoheptadecanoylglycerol => CMP + 2 H+ + Diisoheptadecanoylphosphatidylserine in the cytosol. isoheptadecanoyl-CDPdiacylglycerol-serine O-phosphatidyltransferase (EC 2.7.8.8), encoded by WCLE_RS03245.
- 2 H+ + Diisoheptadecanoylphosphatidylserine <=> CO2 + Diisoheptadecanoylphosphatidylethanolamine in the cytosol. isoheptadecanoyl-phosphatidylserine decarboxylase (EC 4.1.1.65), encoded by WCLE_RS03250.
- Glycerol-3-phosphate + CDP-1,2-diisoheptadecanoylglycerol <=> CMP + Diisoheptadecanoylphosphatidylglycerophosphate in the cytosol. isoheptadecanoyl-CDPdiacylglycerol:sn-glycerol-3-phosphate 3-phosphatidyltransferase (EC 2.7.8.5), encoded by WCLE_RS03430.
- H2O + Diisoheptadecanoylphosphatidylglycerophosphate => Phosphate + H+ + Diisoheptadecanoylphosphatidylglycerol in the cytosol. isoheptadecanoyl-Phosphatidylglycerophosphate phosphohydrolase (EC 3.1.3.27), encoded by WCLE_RS00215.
- 2 Diisoheptadecanoylphosphatidylglycerol => Glycerol + Isoheptadecanoylcardiolipin (B. subtilis) in the cytosol. isoheptadecanoyl-cardiolipin synthase, no gene assigned.
- CoA + 2 H+ + 14-methyl-pentadecanoyl-ACP <=> fa6coa + ACP in the cytosol. 14-methyl-pentadecanoyl-ACP:[acyl-carrier-protein] transferase (EC 2.3.1.0), encoded by WCLE_RS06070.
- fa6coa + 1-isohexadecanoyl-sn-glycerol 3-phosphate => CoA + H+ + 1,2-diisohexadecanoyl-sn-glycerol 3-phosphate in the cytosol. isohexadecanoyl-1-acylglycerol-3-phosphate O-acyltransferase (EC 2.3.1.51), encoded by WCLE_RS00190.
- CTP + 1,2-diisohexadecanoyl-sn-glycerol 3-phosphate <=> PPi + H+ + CDP-1,2-diisohexadecanoylglycerol in the cytosol. isohexadecanoyl-phosphatidate cytidylyltransferase (EC 2.7.7.41), encoded by WCLE_RS05005.
- L-Serine + CDP-1,2-diisohexadecanoylglycerol => CMP + 2 H+ + Diisohexadecanoylphosphatidylserine in the cytosol. isohexadecanoyl-CDPdiacylglycerol-serine O-phosphatidyltransferase (EC 2.7.8.8), encoded by WCLE_RS03245.
- 2 H+ + Diisohexadecanoylphosphatidylserine <=> CO2 + Diisohexadecanoylphosphatidylethanolamine in the cytosol. isohexadecanoyl-phosphatidylserine decarboxylase (EC 4.1.1.65), encoded by WCLE_RS03250.
- Glycerol-3-phosphate + CDP-1,2-diisohexadecanoylglycerol <=> CMP + Diisohexadecanoylphosphatidylglycerophosphate in the cytosol. isohexadecanoyl-CDPdiacylglycerol:sn-glycerol-3-phosphate 3-phosphatidyltransferase (EC 2.7.8.5), encoded by WCLE_RS03430.
- H2O + Diisohexadecanoylphosphatidylglycerophosphate => Phosphate + H+ + Diisohexadecanoylphosphatidylglycerol in the cytosol. isohexadecanoyl-Phosphatidylglycerophosphate phosphohydrolase (EC 3.1.3.27), encoded by WCLE_RS00215.
- Glycerol-3-phosphate + fa6coa => CoA + 1-isohexadecanoyl-sn-glycerol 3-phosphate in the cytosol. isohexadecanoyl-glycerol-3-phosphate O-acyltransferase (EC 2.3.1.15), encoded by WCLE_RS02010 and WCLE_RS03230.
- Isovaleryl-CoA + ACP <=> CoA + H+ + isovaleryl-ACP in the cytosol. 3-methylbutanoyl-CoA:[acyl-carrier-protein] transferase (EC 2.3.1.0), encoded by WCLE_RS06070.
- Malonyl-acyl-carrierprotein- + isovaleryl-ACP => CO2 + ACP + 5-methyl-3-oxo-hexanoyl-ACP in the cytosol. 3-methylbutanoyl-ACP:malonyl-[acyl-carrier-protein] C-acyltransferase (decarboxylating) (EC 2.3.1.0), encoded by WCLE_RS02005 and WCLE_RS05180.
- NADPH + H+ + 5-methyl-3-oxo-hexanoyl-ACP <=> NADP + 5-methyl-3-hydroxy-hexanoyl-ACP in the cytosol. 5-methyl-3-oxo-hexanoyl-ACP:NADP+ oxidoreductase (EC 1.1.1.0), encoded by WCLE_RS02425.
- 5-methyl-3-hydroxy-hexanoyl-ACP => H2O + 5-methyl-trans-hex-2-enoyl-ACP in the cytosol. 5-methyl-3-hydroxy-hexanoyl-ACP hydro-lyase (EC 4.2.1.0), no gene assigned.
- NADH + H+ + 5-methyl-trans-hex-2-enoyl-ACP => NAD + 5-methyl-hexanoyl-ACP in the cytosol. 5-methyl-trans-hex-2-enoyl-ACP:NAD+ oxidoreductase (A-specific) (EC 1.3.1.0), encoded by WCLE_RS04635.
- Malonyl-acyl-carrierprotein- + 5-methyl-hexanoyl-ACP => CO2 + ACP + 7-methyl-3-oxo-octanoyl-ACP in the cytosol. 5-methyl-hexanoyl-ACP:malonyl-[acyl-carrier-protein] C-acyltransferase (decarboxylating) (EC 2.3.1.0), encoded by WCLE_RS02005 and WCLE_RS05180.
- NADPH + H+ + 7-methyl-3-oxo-octanoyl-ACP <=> NADP + 7-methyl-3-hydroxy-octanoyl-ACP in the cytosol. 7-methyl-3-oxo-octanoyl-ACP:NADP+ oxidoreductase (EC 1.1.1.0), encoded by WCLE_RS02425.
- 7-methyl-3-hydroxy-octanoyl-ACP => H2O + 7-methyl-trans-oct-2-enoyl-ACP in the cytosol. 7-methyl-3-hydroxy-octanoyl-ACP hydro-lyase (EC 4.2.1.0), no gene assigned.
- NADH + H+ + 7-methyl-trans-oct-2-enoyl-ACP => NAD + 7-methyl-octanoyl-ACP in the cytosol. 7-methyl-trans-oct-2-enoyl-ACP:NAD+ oxidoreductase (A-specific) (EC 1.3.1.0), encoded by WCLE_RS04635.
- Malonyl-acyl-carrierprotein- + 7-methyl-octanoyl-ACP => CO2 + ACP + 9-methyl-3-oxo-decanoyl-ACP in the cytosol. 7-methyl-octanoyl-ACP:malonyl-[acyl-carrier-protein] C-acyltransferase (decarboxylating) (EC 2.3.1.0), encoded by WCLE_RS02005 and WCLE_RS05180.
- NADPH + H+ + 9-methyl-3-oxo-decanoyl-ACP <=> NADP + 9-methyl-3-hydroxy-decanoyl-ACP in the cytosol. 9-methyl-3-oxo-decanoyl-ACP:NADP+ oxidoreductase (EC 1.1.1.0), encoded by WCLE_RS02425.
- 9-methyl-3-hydroxy-decanoyl-ACP => H2O + 9-methyl-trans-dec-2-enoyl-ACP in the cytosol. 9-methyl-3-hydroxy-decanoyl-ACP hydro-lyase (EC 4.2.1.0), no gene assigned.
- NADH + H+ + 9-methyl-trans-dec-2-enoyl-ACP => NAD + 9-methyl-decanoyl-ACP in the cytosol. 9-methyl-trans-dec-2-enoyl-ACP:NAD+ oxidoreductase (A-specific) (EC 1.3.1.0), encoded by WCLE_RS04635.
- Malonyl-acyl-carrierprotein- + 9-methyl-decanoyl-ACP => CO2 + ACP + 11-methyl-3-oxo-dodecanoyl-ACP in the cytosol. 9-methyl-decanoyl-ACP:malonyl-[acyl-carrier-protein] C-acyltransferase (decarboxylating) (EC 2.3.1.0), encoded by WCLE_RS02005 and WCLE_RS05180.
- NADPH + H+ + 11-methyl-3-oxo-dodecanoyl-ACP <=> NADP + 11-methyl-3-hydroxy-dodecanoyl-ACP in the cytosol. 11-methyl-3-oxo-dodecanoyl-ACP:NADP+ oxidoreductase (EC 1.1.1.0), encoded by WCLE_RS02425.
- 11-methyl-3-hydroxy-dodecanoyl-ACP => H2O + 11-methyl-trans-dodec-2-enoyl-ACP in the cytosol. 11-methyl-3-hydroxy-dodecanoyl-ACP hydro-lyase (EC 4.2.1.0), no gene assigned.
- NADH + H+ + 11-methyl-trans-dodec-2-enoyl-ACP => NAD + 11-methyl-dodecanoyl-ACP in the cytosol. 11-methyl-trans-dodec-2-enoyl-ACP:NAD+ oxidoreductase (A-specific) (EC 1.3.1.0), encoded by WCLE_RS04635.
- Malonyl-acyl-carrierprotein- + 11-methyl-dodecanoyl-ACP => CO2 + ACP + 13-methyl-3-oxo-tetra-decanoyl-ACP in the cytosol. 11-methyl-dodecanoyl-ACP:malonyl-[acyl-carrier-protein] C-acyltransferase (decarboxylating) (EC 2.3.1.0), encoded by WCLE_RS02005 and WCLE_RS05180.
- NADPH + H+ + 13-methyl-3-oxo-tetra-decanoyl-ACP <=> NADP + 13-methyl-3-hydroxy-tetra-decanoyl-ACP in the cytosol. 13-methyl-3-oxo-tetra-decanoyl-ACP:NADP+ oxidoreductase (EC 1.1.1.0), encoded by WCLE_RS02425.
- 13-methyl-3-hydroxy-tetra-decanoyl-ACP => H2O + 13-methyl-trans-tetra-dec-2-enoyl-ACP in the cytosol. 13-methyl-3-hydroxy-tetra-decanoyl-ACP hydro-lyase (EC 4.2.1.0), no gene assigned.